Unassigned in Bacillus cereus m1293
Subsystem of AGORA2 Bacillus cereus m1293, a genome-scale metabolic model of Bacillus cereus m1293, version 2.01. It holds 5 reactions and 8 genes.

reaction | equation | compartment | EC | gene rule | PMID
Propanoate:CoA ligase (AMP-forming) irreversible | ATP + H+ + Propionate → Propinol adenylate + Diphosphate | cytosol | - | BCERE0001_RS22225 | -
Propinol Adenylate:Coa Ligase (AMP-Forming) Ec:6.2.1.17 Ec:6.2.1.1 | Propinol adenylate + CoA ⇌ AMP + H+ + Propanoyl-CoA | cytosol | 6.2.1.17 | BCERE0001_RS22225 | -
ATP:(R)-Glycerate 3-Phosphotransferase Ec:2.7.1.31 | ATP + D-glycerate → 3-Phospho-D-glycerate + ADP + H+ | cytosol | 2.7.1.31 | BCERE0001_RS01615 or BCERE0001_RS06545 or BCERE0001_RS10205 or WP_000869604.1 or BCERE0001_RS00870 or BCERE0001_RS11275 | -
Isocitrate:NADP+ Oxidoreductase (Decarboxylating) Ec:1.1.1.42 | Isocitrate + NADP+ ⇌ oxalatosuccinate(3-) + H+ + NADPH | cytosol | 1.1.1.42 | BCERE0001_RS21865 | -
Oxalosuccinate:NADP+ Oxidoreductase (Decarboxylating) Ec:1.1.1.42 | oxalatosuccinate(3-) + H+ → 2-Oxoglutarate + CO2 | cytosol | 1.1.1.42 | BCERE0001_RS21865 | -